One subsystem of The Consensus Genome-Scale Metabolic Model of Yeast (hongzhonglu/digital_cell_course), a genome-scale metabolic model of Saccharomyces cerevisiae S288C: 11 reactions and 7 genes.

reaction | equation | compartment | EC | gene rule | PMID
thiamin diphosphatase | 2 H2O + TDP → H+ + 2 phosphate + thiamine | extracellular | 3.1.3.2 | PHO3 | -
thiamin phosphatase | H2O + TMP → phosphate + thiamine | extracellular | 3.1.3.2 | PHO3 | -
4-amino-5-hydroxymethyl-2-methylpyrimidine synthetase | 5'-phosphoribosyl-5-aminoimidazole → 4-amino-5-hydroxymethyl-2-methylpyrimidine + glycolaldehyde + H+ + phosphate | cytoplasm | - | THI5 | -
hydroxymethylpyrimidine kinase (ATP) | 4-amino-5-hydroxymethyl-2-methylpyrimidine + ATP → 4-amino-2-methyl-5-phosphomethylpyrimidine + ADP + H+ | cytoplasm | 2.7.1.49, 2.7.4.7 | THI20 or THI21 or THI22 | -
phosphomethylpyrimidine kinase | 4-amino-2-methyl-5-phosphomethylpyrimidine + ATP → 4-amino-2-methyl-5-diphosphomethylpyrimidine + ADP | cytoplasm | 2.7.1.49, 2.7.4.7 | THI20 or THI21 or THI22 | 10383756
thiamine-phosphate diphosphorylase | 4-amino-2-methyl-5-diphosphomethylpyrimidine + 4-methyl-5-(2-phosphonooxyethyl)thiazole + H+ → diphosphate + TMP | cytoplasm | 2.5.1.3, 2.7.1.50 | THI6 | -
thiamine-phosphate kinase | ATP + TMP → ADP + TDP | cytoplasm | - | - | -
thiaminase | H2O + thiamine → 4-amino-5-hydroxymethyl-2-methylpyrimidine + 5-(2-hydroxyethyl)-4-methylthiazole + H+ | cytoplasm | - | - | -
thiazole phosphate synthesis (ribose 5-phosphate) | H+ + L-cysteine + L-glycine + O-acetyl-L-homoserine + ribose-5-phosphate → 4-methyl-5-(2-phosphonooxyethyl)thiazole + acetate + ammonium + carbon dioxide + gamma-aminobutyrate + 3 H2O + pyruvate | cytoplasm | - | - | -
thiazole phosphate synthesis (xylulose 5-phosphate) | D-xylulose 5-phosphate + H+ + L-cysteine + L-glycine + O-acetyl-L-homoserine → 4-methyl-5-(2-phosphonooxyethyl)thiazole + acetate + ammonium + carbon dioxide + gamma-aminobutyrate + 3 H2O + pyruvate | cytoplasm | - | - | -
farnesyl diphosphatase | farnesyl diphosphate + H2O → diphosphate + farnesol | cytoplasm | 3.1.7.6 | PHO8 | -

Subsystem: Thiamine metabolism